# 2-Oxocarboxylic acid metabolism - Thalassospira sp. A40-3
KEGG pathway thai01210
Organism: Thalassospira sp. A40-3 (Prokaryotes > Bacteria > Alphaproteobacteria > Thalassospira)
Projected from a reference pathway through KEGG orthologs, so not all of it need apply to this organism.
Only part of this genome's gene assignments is listed here.
Class: Pathway map

[Valine/isoleucine biosynthesis, pyruvate => valine / 2-oxobutanoate => isoleucine (module M00019, complete in this genome)]
1. Pyruvate => (S)-2-Acetolactate. (S)-2-Acetolactate + CO2 <=> 2 Pyruvate (R00226, EC 2.2.1.6). Catalysed by acetolactate synthase I/II/III large subunit: IT893_07125, IT893_13990, IT893_18655; acetolactate synthase I/III small subunit: ilvN (IT893_13995).
2. (S)-2-Acetolactate <=> 3-Hydroxy-3-methyl-2-oxobutanoic acid (R05071, EC 1.1.1.86). Catalysed by ketol-acid reductoisomerase: ilvC (IT893_14000).
3. 3-Hydroxy-3-methyl-2-oxobutanoic acid => (R)-2,3-Dihydroxy-3-methylbutanoate. (R)-2,3-Dihydroxy-3-methylbutanoate + NADP+ <=> 3-Hydroxy-3-methyl-2-oxobutanoic acid + NADPH + H+ (R04440, EC 1.1.1.86). Catalysed by ketol-acid reductoisomerase: ilvC.
Alternative to steps 2-3: (S)-2-Acetolactate => (R)-2,3-Dihydroxy-3-methylbutanoate. (R)-2,3-Dihydroxy-3-methylbutanoate + NADP+ <=> (S)-2-Acetolactate + NADPH + H+ (R04439, EC 1.1.1.86). Catalysed by ketol-acid reductoisomerase: ilvC.
4. (R)-2,3-Dihydroxy-3-methylbutanoate => 3-Methyl-2-oxobutanoic acid. (R)-2,3-Dihydroxy-3-methylbutanoate <=> 3-Methyl-2-oxobutanoic acid + H2O (R04441, EC 4.2.1.9). Catalysed by dihydroxy-acid dehydratase: ilvD (IT893_11090), IT893_13235.
5. 3-Methyl-2-oxobutanoic acid <=> L-Valine. L-Valine + 2-Oxoglutarate <=> 3-Methyl-2-oxobutanoic acid + L-Glutamate (R01214, EC 2.6.1.42). Catalysed by branched-chain amino acid aminotransferase: IT893_04695, IT893_09150, IT893_15550.
6. New starting compound: 2-Oxobutanoate => (S)-2-Aceto-2-hydroxybutanoate. Pyruvate + 2-Oxobutanoate <=> (S)-2-Aceto-2-hydroxybutanoate + CO2 (R08648, EC 2.2.1.6). Catalysed by acetolactate synthase I/II/III large subunit: IT893_07125, IT893_13990, IT893_18655; acetolactate synthase I/III small subunit: ilvN.
7. (S)-2-Aceto-2-hydroxybutanoate <=> (R)-3-Hydroxy-3-methyl-2-oxopentanoate (R05069, EC 1.1.1.86). Catalysed by ketol-acid reductoisomerase: ilvC.
8. (R)-3-Hydroxy-3-methyl-2-oxopentanoate => (R)-2,3-Dihydroxy-3-methylpentanoate. (R)-2,3-Dihydroxy-3-methylpentanoate + NADP+ <=> (R)-3-Hydroxy-3-methyl-2-oxopentanoate + NADPH + H+ (R05068, EC 1.1.1.86). Catalysed by ketol-acid reductoisomerase: ilvC.
9. (R)-2,3-Dihydroxy-3-methylpentanoate => (S)-3-Methyl-2-oxopentanoic acid. (R)-2,3-Dihydroxy-3-methylpentanoate <=> (S)-3-Methyl-2-oxopentanoic acid + H2O (R05070, EC 4.2.1.9). Catalysed by dihydroxy-acid dehydratase: ilvD, IT893_13235.
10. (S)-3-Methyl-2-oxopentanoic acid <=> L-Isoleucine. L-Isoleucine + 2-Oxoglutarate <=> (S)-3-Methyl-2-oxopentanoic acid + L-Glutamate (R02199, EC 2.6.1.42). Catalysed by branched-chain amino acid aminotransferase: IT893_04695, IT893_09150, IT893_15550.

[Citrate cycle, first carbon oxidation, oxaloacetate => 2-oxoglutarate (module M00010, complete in this genome)]
1. Oxaloacetate + Acetyl-CoA => Citrate. Citrate + CoA <=> Acetyl-CoA + H2O + Oxaloacetate (R00351, EC 2.3.3.1). Catalysed by citrate synthase: IT893_07960, IT893_08650, IT893_10195.
2. Citrate => Isocitrate. Citrate <=> cis-Aconitate + H2O (R01325, EC 4.2.1.3). Catalysed by aconitate hydratase: acnA (IT893_16320). Then: Isocitrate <=> cis-Aconitate + H2O (R01900, EC 4.2.1.3). Catalysed by aconitate hydratase: acnA. Alternatively: Citrate <=> Isocitrate (R01324, EC 4.2.1.3). Catalysed by aconitate hydratase: acnA.
3. Isocitrate => 2-Oxoglutarate. Isocitrate + NADP+ <=> Oxalosuccinate + NADPH + H+ (R01899, EC 1.1.1.42). Catalysed by isocitrate dehydrogenase: IT893_04185. Then: Oxalosuccinate <=> 2-Oxoglutarate + CO2 (R00268, EC 1.1.1.42). Catalysed by isocitrate dehydrogenase: IT893_04185. Alternatively: Isocitrate + NADP+ <=> 2-Oxoglutarate + CO2 + NADPH + H+ (R00267, EC 1.1.1.42). Catalysed by isocitrate dehydrogenase: IT893_04185.

[Ornithine biosynthesis, glutamate => ornithine (module M00028, complete in this genome)]
1. L-Glutamate => N-Acetyl-L-glutamate. Acetyl-CoA + L-Glutamate <=> CoA + N-Acetyl-L-glutamate (R00259, EC 2.3.1.1). Catalysed by glutamate N-acetyltransferase / amino-acid N-acetyltransferase: argJ (IT893_17055).
2. N-Acetyl-L-glutamate => N-Acetyl-L-glutamate 5-phosphate. ATP + N-Acetyl-L-glutamate <=> ADP + N-Acetyl-L-glutamate 5-phosphate (R02649, EC 2.7.2.8). Catalysed by acetylglutamate kinase: argB (IT893_03005).
3. N-Acetyl-L-glutamate 5-phosphate => N-Acetyl-L-glutamate 5-semialdehyde. N-Acetyl-L-glutamate 5-semialdehyde + Orthophosphate + NADP+ <=> N-Acetyl-L-glutamate 5-phosphate + NADPH + H+ (R03443, EC 1.2.1.38). Catalysed by N-acetyl-gamma-glutamyl-phosphate reductase: IT893_10400.
4. N-Acetyl-L-glutamate 5-semialdehyde => N-Acetylornithine. N-Acetylornithine + 2-Oxoglutarate <=> N-Acetyl-L-glutamate 5-semialdehyde + L-Glutamate (R02283, EC 2.6.1.11). Catalysed by acetylornithine/N-succinyldiaminopimelate aminotransferase: IT893_00260.
5. N-Acetylornithine => L-Ornithine. N-Acetylornithine + H2O <=> Acetate + L-Ornithine (R00669, EC 3.5.1.16). Catalysed by acetylornithine deacetylase: argE (IT893_00180), IT893_07430, argE (IT893_13125). Alternatively: N-Acetylornithine + L-Glutamate <=> L-Ornithine + N-Acetyl-L-glutamate (R02282, EC 2.3.1.35). Catalysed by glutamate N-acetyltransferase / amino-acid N-acetyltransferase: argJ.

[Leucine biosynthesis, 2-oxoisovalerate => 2-oxoisocaproate (module M00432, complete in this genome)]
1. 3-Methyl-2-oxobutanoic acid + Acetyl-CoA => alpha-Isopropylmalate. alpha-Isopropylmalate + CoA <=> Acetyl-CoA + 3-Methyl-2-oxobutanoic acid + H2O (R01213, EC 2.3.3.13). Catalysed by 2-isopropylmalate synthase: IT893_03550, IT893_12805.
2. alpha-Isopropylmalate => (2R,3S)-3-Isopropylmalate. alpha-Isopropylmalate <=> 2-Isopropylmaleate + H2O (R03968, EC 4.2.1.33). Catalysed by 3-isopropylmalate/(R)-2-methylmalate dehydratase large subunit: leuC (IT893_01555); 3-isopropylmalate/(R)-2-methylmalate dehydratase small subunit: leuD (IT893_01545). Then: (2R,3S)-3-Isopropylmalate <=> 2-Isopropylmaleate + H2O (R04001, EC 4.2.1.33). Catalysed by 3-isopropylmalate/(R)-2-methylmalate dehydratase large subunit: leuC; 3-isopropylmalate/(R)-2-methylmalate dehydratase small subunit: leuD.
3. (2R,3S)-3-Isopropylmalate => 4-Methyl-2-oxopentanoate. (2R,3S)-3-Isopropylmalate + NAD+ <=> (2S)-2-Isopropyl-3-oxosuccinate + NADH + H+ (R04426, EC 1.1.1.85). Catalysed by 3-isopropylmalate dehydrogenase: leuB (IT893_01540). Then: 4-Methyl-2-oxopentanoate + CO2 <=> (2S)-2-Isopropyl-3-oxosuccinate (R01652). Non-enzymatic.

[Ectoine biosynthesis, aspartate => ectoine (module M00033, complete in this genome)]
1. L-Aspartate => 4-Phospho-L-aspartate. ATP + L-Aspartate <=> ADP + 4-Phospho-L-aspartate (R00480, EC 2.7.2.4). Catalysed by aspartate kinase: IT893_08515, IT893_13750.
2. 4-Phospho-L-aspartate => L-Aspartate 4-semialdehyde. L-Aspartate 4-semialdehyde + Orthophosphate + NADP+ <=> 4-Phospho-L-aspartate + NADPH + H+ (R02291, EC 1.2.1.11). Catalysed by aspartate-semialdehyde dehydrogenase: IT893_00710, IT893_01515.
3. L-Aspartate 4-semialdehyde => L-2,4-Diaminobutanoate. L-Glutamate + L-Aspartate 4-semialdehyde <=> 2-Oxoglutarate + L-2,4-Diaminobutanoate (R06977, EC 2.6.1.76). Catalysed by diaminobutyrate-2-oxoglutarate transaminase: ectB (IT893_08525).
4. L-2,4-Diaminobutanoate => N(gamma)-Acetyldiaminobutyrate. L-2,4-Diaminobutanoate + Acetyl-CoA <=> N(gamma)-Acetyldiaminobutyrate + CoA (R06978, EC 2.3.1.178). Catalysed by L-2,4-diaminobutyric acid acetyltransferase: ectA (IT893_08530).
5. N(gamma)-Acetyldiaminobutyrate => Ectoine. N(gamma)-Acetyldiaminobutyrate <=> H2O + Ectoine (R06979, EC 4.2.1.108). Catalysed by L-ectoine synthase: IT893_08520.

[Isoleucine biosynthesis, pyruvate => 2-oxobutanoate (module M00535, partly present)]
1. Pyruvate => (R)-2-Methylmalate. Reaction R07399.
2. (R)-2-Methylmalate => 2-Methylmaleate. (R)-2-Methylmalate <=> 2-Methylmaleate + H2O (R03896, EC 4.2.1.35). Catalysed by 3-isopropylmalate/(R)-2-methylmalate dehydratase large subunit: leuC; 3-isopropylmalate/(R)-2-methylmalate dehydratase small subunit: leuD.
3. 2-Methylmaleate => D-erythro-3-Methylmalate. 2-Methylmaleate + H2O <=> D-erythro-3-Methylmalate (R03898, EC 4.2.1.35). Catalysed by 3-isopropylmalate/(R)-2-methylmalate dehydratase large subunit: leuC; 3-isopropylmalate/(R)-2-methylmalate dehydratase small subunit: leuD.
4. D-erythro-3-Methylmalate => 2-Oxobutanoate. 2-Oxobutanoate + CO2 + NADH + H+ <=> D-erythro-3-Methylmalate + NAD+ (R00994, EC 1.1.1.85). Catalysed by 3-isopropylmalate dehydrogenase: leuB.

[Further reactions]
Links 2-Oxoglutarate + L-Phenylalanine and L-Glutamate + Phenylpyruvate. L-Phenylalanine + 2-Oxoglutarate <=> Phenylpyruvate + L-Glutamate (R00694, EC 2.6.1.1). Catalysed by aspartate aminotransferase: IT893_15395.
Links 2-Oxoglutarate + L-Tyrosine and L-Glutamate + 3-(4-Hydroxyphenyl)pyruvate. L-Tyrosine + 2-Oxoglutarate <=> 3-(4-Hydroxyphenyl)pyruvate + L-Glutamate (R00734, EC 2.6.1.1). Catalysed by aspartate aminotransferase: IT893_15395.
2-Oxoglutarate => Succinyl-CoA. 2-Oxoglutarate + CoA + NAD+ <=> Succinyl-CoA + CO2 + NADH + H+ (R08549, EC 1.2.1.105). Catalysed by 2-oxoglutarate dehydrogenase E1 component: IT893_01190; dihydrolipoyl dehydrogenase: IT893_01180, lpdA (IT893_08060); 2-oxoglutarate dehydrogenase E2 component (dihydrolipoamide succinyltransferase): odhB (IT893_01185).
2-Oxoadipate => Glutaryl-CoA. 2-Oxoadipate + CoA + NAD+ <=> Glutaryl-CoA + CO2 + NADH + H+ (R01933, EC 1.2.1.-). Catalysed by dihydrolipoyl dehydrogenase: IT893_01180, lpdA; 2-oxoglutarate dehydrogenase E2 component (dihydrolipoamide succinyltransferase): odhB.
Pyruvate => Acetyl-CoA. Pyruvate + CoA + NAD+ <=> Acetyl-CoA + CO2 + NADH + H+ (R00209, EC 1.2.1.104). Catalysed by pyruvate dehydrogenase E1 component subunit alpha: pdhA (IT893_08045); pyruvate dehydrogenase E1 component subunit beta: IT893_08050; pyruvate dehydrogenase E1 component: IT893_17420; dihydrolipoyl dehydrogenase: IT893_01180, lpdA; pyruvate dehydrogenase E2 component (dihydrolipoyllysine-residue acetyltransferase): IT893_08055.
3-Methyl-2-oxobutanoic acid => 2-Methylpropanoyl-CoA. 3-Methyl-2-oxobutanoic acid + CoA + NAD+ <=> 2-Methylpropanoyl-CoA + CO2 + NADH + H+ (R01210, EC 1.2.1.25). Catalysed by dihydrolipoyl dehydrogenase: IT893_01180, lpdA.
2-Oxobutanoate <=> (S)-2-Aminobutanoate. (S)-2-Aminobutanoate + 2-Oxoglutarate <=> 2-Oxobutanoate + L-Glutamate (R10991, EC 2.6.1.42). Catalysed by branched-chain amino acid aminotransferase: IT893_04695, IT893_09150, IT893_15550.
(S)-3-Methyl-2-oxopentanoic acid => (S)-2-Methylbutanoyl-CoA. (S)-3-Methyl-2-oxopentanoic acid + CoA + NAD+ <=> (S)-2-Methylbutanoyl-CoA + CO2 + NADH + H+ (R03171, EC 1.2.1.25). Catalysed by dihydrolipoyl dehydrogenase: IT893_01180, lpdA.
Oxaloacetate <=> L-Aspartate. L-Aspartate + 2-Oxoglutarate <=> Oxaloacetate + L-Glutamate (R00355, EC 2.6.1.1). Catalysed by aspartate aminotransferase: IT893_15395.
alpha-Isopropylmalate => (2R,3S)-3-Isopropylmalate. (2R,3S)-3-Isopropylmalate <=> alpha-Isopropylmalate (R10170, EC 4.2.1.33). Catalysed by 3-isopropylmalate/(R)-2-methylmalate dehydratase large subunit: leuC; 3-isopropylmalate/(R)-2-methylmalate dehydratase small subunit: leuD.
(2R,3S)-3-Isopropylmalate => 4-Methyl-2-oxopentanoate. (2R,3S)-3-Isopropylmalate + NAD+ <=> 4-Methyl-2-oxopentanoate + CO2 + NADH + H+ (R10052, EC 1.1.1.85). Catalysed by 3-isopropylmalate dehydrogenase: leuB.
4-Methyl-2-oxopentanoate <=> L-Leucine. L-Leucine + 2-Oxoglutarate <=> 4-Methyl-2-oxopentanoate + L-Glutamate (R01090, EC 2.6.1.42). Catalysed by branched-chain amino acid aminotransferase: IT893_04695, IT893_09150, IT893_15550.
4-Methyl-2-oxopentanoate => 3-Methylbutanoyl-CoA. 4-Methyl-2-oxopentanoate + CoA + NAD+ <=> 3-Methylbutanoyl-CoA + CO2 + NADH + H+ (R01651, EC 1.2.1.25). Catalysed by dihydrolipoyl dehydrogenase: IT893_01180, lpdA.
2-(2'-Methylthio)ethylmalic acid <=> 3-(2'-Methylthio)ethylmalic acid (R08620, EC 4.2.1.170). Catalysed by 3-isopropylmalate/(R)-2-methylmalate dehydratase large subunit: leuC.
Links 2-Oxo-5-methylthiopentanoic acid and Homomethionine. 2-Oxo-5-methylthiopentanoic acid + L-Amino acid <=> Homomethionine + 2-Oxo acid (R08622, EC 2.6.1.-). Catalysed by branched-chain amino acid aminotransferase: IT893_04695, IT893_09150, IT893_15550.
2-(3'-Methylthio)propylmalic acid <=> 3-(3'-Methylthio)propylmalic acid (R08624, EC 4.2.1.170). Catalysed by 3-isopropylmalate/(R)-2-methylmalate dehydratase large subunit: leuC.
Links 2-Oxo-6-methylthiohexanoic acid and Dihomomethionine. 2-Oxo-6-methylthiohexanoic acid + L-Amino acid <=> Dihomomethionine + 2-Oxo acid (R08626, EC 2.6.1.-). Catalysed by branched-chain amino acid aminotransferase: IT893_04695, IT893_09150, IT893_15550.
2-(4'-Methylthio)butylmalic acid <=> 3-(4'-Methylthio)butylmalic acid (R08628, EC 4.2.1.170). Catalysed by 3-isopropylmalate/(R)-2-methylmalate dehydratase large subunit: leuC.
2-(5'-Methylthio)pentylmalic acid <=> 3-(5'-Methylthio)pentylmalic acid (R08634, EC 4.2.1.170). Catalysed by 3-isopropylmalate/(R)-2-methylmalate dehydratase large subunit: leuC.
2-(6'-Methylthio)hexylmalic acid <=> 3-(6'-Methylthio)hexylmalic acid (R08641, EC 4.2.1.170). Catalysed by 3-isopropylmalate/(R)-2-methylmalate dehydratase large subunit: leuC.
2-(7'-Methylthio)heptylmalic acid <=> 3-(7'-Methylthio)heptylmalic acid (R08645, EC 4.2.1.170). Catalysed by 3-isopropylmalate/(R)-2-methylmalate dehydratase large subunit: leuC.

[Modules complete in this genome]
Valine/isoleucine biosynthesis, pyruvate => valine / 2-oxobutanoate => isoleucine (M00019)
Ornithine biosynthesis, glutamate => ornithine (M00028)
Ectoine biosynthesis, aspartate => ectoine (M00033)
Citrate cycle, first carbon oxidation, oxaloacetate => 2-oxoglutarate (M00010)
Citrate cycle, second carbon oxidation, 2-oxoglutarate => oxaloacetate (M00011)
Leucine biosynthesis, 2-oxoisovalerate => 2-oxoisocaproate (M00432)
Pyruvate oxidation, pyruvate => acetyl-CoA (M00307)
